Lactobacillus apis strain R-53131 (Tjmoutinho/Lactobacillus), a genome-scale metabolic model of Lactobacillus apis: subsystems with one or two reactions
The model file names no subsystems; reactions are grouped by the subsystem or pathway that their identifiers have in BiGG, VMH, KEGG or MetaCyc, so a group may be only a fragment of its pathway.

Limonene and pinene degradation
- H2O + NAD + trans-2-Methyl-5-isopropylhexa-2,5-dienal ⇌ NADH + 2 H+ + trans-2-Methyl-5-isopropylhexa-2,5-dienoic acid in the cytosol. trans-2-Methyl-5-isopropylhexa-2,5-dienal dehydrogenase (EC 1.2.1.-), encoded by 303541_._4_._peg_._1338.
- H2O + NAD + cis-2-Methyl-5-isopropylhexa-2,5-dienal ⇌ NADH + 2 H+ + cis-2-Methyl-5-isopropylhexa-2,5-dienoic acid in the cytosol. cis-2-Methyl-5-isopropylhexa-2,5-dienal dehydrogenase (EC 1.2.1.-), encoded by 303541_._4_._peg_._1338.

Methane metabolism
- ATP + D-fructose-6-phosphate ⇌ ADP + H+ + D-fructose-1,6-bisphosphate in the cytosol. ATP:D-fructose-6-phosphate 1-phosphotransferase (EC 2.7.1.11), encoded by 303541_._4_._peg_._375 or (303541_._4_._peg_._1280 or 303541_._4_._peg_._1281).
- D-fructose-1,6-bisphosphate ⇌ Glycerone-phosphate + Glyceraldehyde3-phosphate in the cytosol. D-fructose-1,6-bisphosphate D-glyceraldehyde-3-phosphate-lyase (glycerone-phosphate-forming) (EC 4.1.2.13), encoded by 303541_._4_._peg_._23.

(aminomethyl)phosphonate degradation
- H2O + PPi → 2 Phosphate + H+ in the cytosol. diphosphate phosphohydrolase (EC 3.6.1.1), encoded by 303541_._4_._peg_._335.

Vitamin B6 metabolism
- H2O + NAD + D-Erythrose4-phosphate → NADH + 2 H+ + 4-Phosphoerythronate in the cytosol. D-erythrose 4-phosphate:NAD+ oxidoreductase (EC 1.2.1.72), encoded by 303541_._4_._peg_._1363 or 303541_._4_._peg_._568.
- L-Glutamine + Glyceraldehyde3-phosphate + D-Ribulose5-phosphate → 3 H2O + Phosphate + Pyridoxal phosphate + L-Glutamate + H+ in the cytosol. Pyridoxal 5-phosphate synthase, no gene assigned.

beta-Alanine metabolism
- H2O + N-Acetyl-beta-alanine ⇌ Acetate + beta-Alanine in the cytosol. N-Acetyl-beta-alanine amidohydrolase (EC 3.5.1.21), encoded by 303541_._4_._peg_._1023.

Phosphonate and phosphinate metabolism
- CTP + Ciliatine ⇌ PPi + H+ + CMPciliatine in the cytosol. CTP:ethanolamine-phosphate cytidylyltransferase (EC 2.7.7.14), encoded by 303541_._4_._peg_._69.

Taurine and hypotaurine metabolism
- ATP + Acetate ⇌ ADP + Acetylphosphate in the cytosol. ATP:acetate phosphotransferase (EC 2.7.2.1, 2.7.2.15), encoded by 303541_._4_._peg_._518.
- Phosphate + Acetyl-CoA ⇌ CoA + Acetylphosphate in the cytosol. acetyl-CoA:phosphate acetyltransferase (EC 2.3.1.8), encoded by 303541_._4_._peg_._552.

pyruvate fermentation to opines
- H2O + NAD + beta-Alanopine ⇌ NADH + Pyruvate + H+ + beta-Alanine in the cytosol. N-(D-1-carboxyethyl)-beta-alanine:NAD+ oxidoreductase (beta-alanine-forming) (EC 1.5.1.26), encoded by 303541_._4_._peg_._238.

Fatty Acid Degradation
- 2 Acetyl-CoA ⇌ CoA + Acetoacetyl-CoA in the cytosol. Acetyl-CoA:acetyl-CoA C-acetyltransferase (EC 2.3.1.9), encoded by 303541_._4_._peg_._640 or 303541_._4_._peg_._640.

poly(ribitol phosphate) wall teichoic acid biosynthesis I (B. subtilis)
- UDP-N-acetyl-D-mannosamine + Undecaprenyl diphospho N-acetyl-glucosamine ⇌ UDP + N-Acetyl-beta-D-mannosaminyl-1,4-N-acetyl-D- glucosaminyldiphosphoundecaprenol in the cytosol. UDP-N-acetyl-D-mannosamine:N-acetyl-beta-D-glucosaminyldiphosphoundecaprenol beta-1,4-N-acetylmannosaminyltransferase (EC 2.4.1.187), encoded by 303541_._4_._peg_._1551.

fructan biosynthesis
- 2 Sucrose ⇌ D-Glucose + 1F-beta-D-Fructosylsucrose in the cytosol. sucrose:sucrose 1'-beta-D-fructosyltransferase (EC 2.4.1.99), encoded by 303541_._4_._peg_._1553.

glycerol degradation I
- Glycerol [cytosol] ⇌ Glycerol [extracellular]. glycerol transport in/out via diffusion reversible, encoded by 303541_._4_._peg_._247.

citrate lyase activation
- ATP + Dephospho-CoA ⇌ Adenine + 2'-(5''-triphosphoribosyl)-3'-dephospho-CoA in the cytosol. ATP:3'-dephospho-CoA 5-triphosphoribosyltransferase (EC 2.4.2.52, 2.7.8.25), encoded by 303541_._4_._peg_._470.

Clavulanic acid biosynthesis
- L-Arginine + Glyceraldehyde3-phosphate ⇌ Phosphate + H+ + L-N2-(2-Carboxyethyl)arginine in the cytosol. rxn03762 (EC 2.5.1.66), encoded by 303541_._4_._peg_._874.

Carbon fixation in photosynthetic organisms
- Sedoheptulose 1,7-bisphosphate ⇌ Glycerone-phosphate + D-Erythrose4-phosphate in the cytosol. Sedoheptulose 1,7-bisphosphate D-glyceraldehyde-3-phosphate-lyase (EC 4.1.2.-, 4.1.2.13), encoded by 303541_._4_._peg_._23.
- Phosphate + D-fructose-6-phosphate → H2O + Acetylphosphate + D-Erythrose4-phosphate in the cytosol. D-fructose-6-phosphate D-erythrose-4-phosphate-lyase (adding phosphate; acetyl-phosphate-forming) (EC 4.1.2.22), encoded by 303541_._4_._peg_._710.

Histidine metabolism
- H2O + Anserine ⇌ beta-Alanine + 1-Methylhistidine in the cytosol. beta-Alanyl-N(pai)-methyl-L-histidine hydrolase (EC 3.4.13.20, 3.4.13.5), encoded by 303541_._4_._peg_._1568.
- L-Glutamate + 5-Formiminotetrahydrofolate ⇌ Tetrahydrofolate + N-Formimino-L-glutamate in the cytosol. 5-Formiminotetrahydrofolate:L-glutamate N-formiminotransferase (EC 2.1.2.5), encoded by 303541_._4_._peg_._128.

Synthesis and degradation of ketone bodies
- H2O + Acetyl-CoA + Acetoacetyl-CoA → CoA + H+ + HMG-CoA in the cytosol. acetyl-CoA:acetoacetyl-CoA C-acetyltransferase (thioester-hydrolysing, carboxymethyl-forming) (EC 2.3.3.10, 4.1.3.5), encoded by 303541_._4_._peg_._638.

Ether lipid metabolism
- CMP + 2 H+ + Plasmenylethanolamine ⇌ CDPethanolamine + 1-Alkenyl-2-acylglycerol in the cytosol. rxn07261 (EC 2.7.8.1), encoded by 303541_._4_._peg_._433.
- CDPethanolamine + 1-Alkyl-2-acylglycerol ⇌ CMP + 2 H+ + 1-Alkyl-2-acylglycerophosphoethanolamine in the cytosol. CDPethanolamine:1-alkyl-2-acylglycerol ethanolaminephosphotransferase (EC 2.7.8.1), encoded by 303541_._4_._peg_._433.

superpathway of chorismate metabolism
- H2O + GTP → Formate + H+ + 7,8-Dihydroneopterin 3'-triphosphate in the cytosol. GTP 7,8-8,9-dihydrolase (EC 3.5.4.16), encoded by 303541_._4_._peg_._1343.
- 1-4-Dihydroxy-2-naphthoate + Farnesylfarnesylgeraniol → CO2 + PPi + 2-Demethylmenaquinol 8 in the cytosol. 1,4-dihydroxy-2-naphthoate octaprenyltransferase (EC 2.5.1.74), no gene assigned.

Polycyclic aromatic hydrocarbon degradation
- H2O + NAD + 1-Hydroxy-2-naphthaldehyde ⇌ NADH + 2 H+ + 1-Hydroxy-2-naphthoate in the cytosol. rxn03921 (EC 1.2.1.-), encoded by 303541_._4_._peg_._1338.
- H2O + NAD + o-Formylbenzoic acid ⇌ NADH + 2 H+ + Phthalate in the cytosol. 2-formylbenzoate:NAD+ oxidoreductase (EC 1.2.1.78), encoded by 303541_._4_._peg_._1338.

Lysine degradation
- 2-Oxo-6-aminocaproate → H2O + H+ + delta1-Piperideine-2-carboxylate in the cytosol. 6-Amino-2-oxohexanoate cyclation, no gene assigned.
- H2O + NADP + Lysopine ⇌ NADPH + Pyruvate + L-Lysine + H+ in the cytosol. N2-(D-1-carboxylethyl)-L-lysine:NADP+ oxidoreductase (L-lysine-forming) (EC 1.5.1.16), encoded by 303541_._4_._peg_._1493.

Flavone and flavonol biosynthesis
- S-Adenosyl-L-methionine + Apigenin ⇌ S-Adenosyl-homocysteine + H+ + Acacetin in the cytosol. S-Adenosyl-L-methionine:5,7,4'-trihydroxyflavone 4'-O-methyltransferase (EC 2.1.1.75), encoded by 303541_._4_._peg_._169.

Butanoate metabolism
- ACTN ⇌ (S)-Acetoin in the cytosol. (R)-Acetoin racemase (EC 5.1.2.4), encoded by 303541_._4_._peg_._133.

Streptomycin biosynthesis
- ATP + Streptomycin ⇌ ADP + Streptomycin 6-phosphate in the cytosol. ATP:streptomycin 6-phosphotransferase (EC 2.7.1.72), encoded by 303541_._4_._peg_._1280 or 303541_._4_._peg_._1281.

rubber biosynthesis
- Isopentenyldiphosphate + Farnesyldiphosphate → PPi + H+ + trans,trans,cis-Geranylgeranyl diphosphate in the cytosol. Farnesyl diphosphate:Isopentenyl diphosphate farnesyl cistransferase (EC 2.5.1.-), encoded by 303541_._4_._peg_._191.

Nitrogen metabolism
- H2O + NADP + Nitrite ⇌ NADPH + H+ + Nitrate in the cytosol. nitrite:NADP+ oxidoreductase (EC 1.7.1.2, 1.7.1.3), encoded by 303541_._4_._peg_._1356.

sophoraflavanone G biosynthesis
- DMAPP + Leachianone G ⇌ PPi + H+ + Sophoraflavanone G in the cytosol. dimethylallyl-diphosphate:leachianone-G 2''-dimethylallyltransferase (EC 2.5.1.71), encoded by 303541_._4_._peg_._90.

heterolactic fermentation
- NAD + 6-Phospho-D-gluconate ⇌ NADH + CO2 + D-Ribulose5-phosphate in the cytosol. rxn11040 (EC 1.1.1.343, 1.1.1.44), encoded by 303541_._4_._peg_._1272.

Tryptophan metabolism
- H2O + NADP + 5-(2'-Formylethyl)-4,6-dihydroxypicolinate ⇌ NADPH + 2 H+ + 5-(2'-Carboxyethyl)-4,6-dihydroxypicolinate in the cytosol. rxn03366 (EC 1.2.1.-), encoded by 303541_._4_._peg_._1338.
- H2O + NAD + 5-(2'-Formylethyl)-4,6-dihydroxypicolinate ⇌ NADH + 2 H+ + 5-(2'-Carboxyethyl)-4,6-dihydroxypicolinate in the cytosol. rxn03365 (EC 1.2.1.-), encoded by 303541_._4_._peg_._1338.

ATP biosynthesis
- ADP [cytosol] + Phosphate [cytosol] + 4 H+ [extracellular] ⇌ H2O [cytosol] + ATP [cytosol] + 3 H+ [cytosol]. F(1)-ATPase (EC 3.6.3.14, 7.1.2.2), encoded by 303541_._4_._peg_._462 and 303541_._4_._peg_._463 and 303541_._4_._peg_._464 and 303541_._4_._peg_._465 and 303541_._4_._peg_._466.

D-Alanine metabolism
- L-Alanine ⇌ D-Alanine in the cytosol. alanine racemase (EC 5.1.1.1), encoded by 303541_._4_._peg_._836 or 303541_._4_._peg_._1102.
- ATP + 2 D-Alanine → ADP + Phosphate + H+ + Ala-Ala in the cytosol. D-AlanineD-Alanine ligase (ADP-forming) (EC 6.3.2.4), no gene assigned.

Citrate cycle (TCA cycle)
- L-Malate ⇌ H2O + Fumarate in the cytosol. (S)-malate hydro-lyase (fumarate-forming) (EC 4.2.1.2), encoded by 303541_._4_._peg_._253.

Lipopolysaccharide biosynthesis
- CTP + KDO → PPi + H+ + CMP-KDO in the cytosol. CTP:3-deoxy-D-manno-octulosonate cytidylyltransferase (EC 2.7.7.38), encoded by 303541_._4_._peg_._192.

superpathway of methylglyoxal degradation
- D-Lactate + Ubiquinone-8 → Pyruvate + Ubiquinol-8 in the cytosol. D-lactate dehydrogenase (EC 1.1.-.-, 1.1.2.4, 1.1.5.-), encoded by 303541_._4_._peg_._1495 or 303541_._4_._peg_._1523.

Carotenoid biosynthesis
- Violaxanthin ⇌ Neoxanthin in the cytosol. violaxanthin-neoxanthin isomerase (epoxide-opening) (EC 5.3.99.9), encoded by 303541_._4_._peg_._1442 or 303541_._4_._peg_._984.
- 9'-cis-Neoxanthin ⇌ 9-cis-Violaxanthin in the cytosol. violaxanthin-neoxanthin isomerase (epoxide-opening) (EC 5.3.99.9), encoded by 303541_._4_._peg_._1442 or 303541_._4_._peg_._984.

Cyanoamino acid metabolism
- (Z)-Phenylacetaldehyde oxime ⇌ H2O + Benzyl cyanide in the cytosol. (Z)-phenylacetaldehyde-oxime hydro-lyase (EC 4.99.1.7), encoded by 303541_._4_._peg_._836.

Glycerolipid metabolism
- ATP + Glycerol ⇌ ADP + H+ + Glycerol-3-phosphate in the cytosol. ATP:glycerol 3-phosphotransferase (EC 2.7.1.30), encoded by 303541_._4_._peg_._1372 or 303541_._4_._peg_._513.
- H2O + DGDG ⇌ Galactose + MGDG in the cytosol. Digalactosyl-diacylglycerol galactohydrolase (EC 3.2.1.22), encoded by 303541_._4_._peg_._1205.

Ascorbate and aldarate metabolism
- Phosphate + H+ + GDP-L-galactose ⇌ GDP + L-Galactose 1-phosphate in the cytosol. rxn07493 (EC 2.7.7.-, 2.7.7.69), encoded by 303541_._4_._peg_._356.

Glycosphingolipid biosynthesis - ganglio series
- CMP-N-acetylneuraminate + GM3 ⇌ CMP + H+ + GD3 in the cytosol. CMP-N-acetylneuraminate:alpha-N-acetylneuraminyl-2,3-beta-D-galactoside alpha-2,8-N-acetylneuraminyltransferase (EC 2.4.99.8), encoded by 303541_._4_._peg_._120.

Benzoate degradation
- H+ + 4-Carboxymuconolactone → CO2 + 3-oxoadipate-enol-lactone in the cytosol. 4-Carboxymuconolactone carboxy-lyase (EC 4.1.1.44), encoded by 303541_._4_._peg_._231 or 303541_._4_._peg_._976 or 303541_._4_._peg_._977.
- H2O + NAD + CO2 + Quinol → NADH + O2 + 2 H+ + 4-Hydroxybenzoate in the cytosol. 4-hydroxybenzoate,NADH:oxygen oxidoreductase (1-hydroxylating, decarboxylating) (EC 1.14.13.64), no gene assigned.

L-lysine biosynthesis V
- NADPH + H+ + N2-Acetyl-L-aminoadipyl-delta-phosphate → NADP + Phosphate + N2-Acetyl-L-aminoadipate semialdehyde in the cytosol. rxn04658 (EC 1.2.1.-), encoded by 303541_._4_._peg_._1338.

Drug metabolism - other enzymes
- H2O + H+ + 5'-Deoxy-5-fluorocytidine ⇌ NH3 + Doxifluridine in the cytosol. 5'-deoxy-5-fluorocytidine aminohydrolase (EC 3.5.4.5), encoded by 303541_._4_._peg_._117.

C5-Branched dibasic acid metabolism
- CO2 + 2-Oxobutyrate ⇌ H+ + Methyloxaloacetate in the cytosol. methyloxaloacetate carboxy-lyase (2-oxobutanoate-forming) (EC 4.1.1.3), encoded by 303541_._4_._peg_._308.

Tyrosine metabolism
- O2 + 2 p-hydroxyphenylpyruvate ⇌ 2 CO2 + 2 4-Hydroxyphenylacetate in the cytosol. 4-Hydroxyphenylpyruvate:oxygen oxidoreductase (decarboxylating) (EC 1.2.3.13), encoded by 303541_._4_._peg_._1271.

sedoheptulose bisphosphate bypass
- ATP + Sedoheptulose7-phosphate ⇌ ADP + H+ + Sedoheptulose 1,7-bisphosphate in the cytosol. ATP:Sedoheptulose 7-phosphate 1-phosphotransferase (EC 2.7.1.11), encoded by 303541_._4_._peg_._375 or (303541_._4_._peg_._1280 or 303541_._4_._peg_._1281).

pentose phosphate pathway (oxidative branch) I
- NADP + D-glucose-6-phosphate ⇌ NADPH + H+ + 6-phospho-D-glucono-1-5-lactone in the cytosol. D-glucose-6-phosphate:NADP+ 1-oxidoreductase (EC 1.1.1.363, 1.1.1.49), encoded by 303541_._4_._peg_._1384.

Fatty acid biosynthesis
- CoA + CO2 + Acetoacetyl-ACP → Acetyl-CoA + Malonyl-acyl-carrierprotein- in the cytosol. FabH (EC 2.3.1.180), no gene assigned.

L-leucine degradation I
- NAD + CoA + 4MOP → NADH + CO2 + Isovaleryl-CoA in the cytosol. 4-methyl-2-oxopentanoate:NAD+ oxidoreductase (CoA-mehtylpropanoylating) (EC 1.2.1.25), no gene assigned.

L-isoleucine degradation I
- NAD + CoA + 3MOP → NADH + CO2 + 2-Methylbutyryl-CoA in the cytosol. (S)-3-methyl-2-oxopentanoate:NAD+ 2-oxidoreductase (CoA-methylbutanoylating) (EC 1.2.1.-, 1.2.1.25), no gene assigned.

enterobacterial common antigen biosynthesis
- UDP-N-acetylglucosamine + Undecaprenylphosphate → UMP + Undecaprenyl diphospho N-acetyl-glucosamine in the cytosol. UDP-N-acetyl-D-glucosamine:undecaprenyl-phosphate N-acetyl-D-glucosamine phosphotransferase (EC 2.7.8.33), no gene assigned.

glycine betaine biosynthesis IV (from glycine)
- S-Adenosyl-homocysteine + H+ + BET → S-Adenosyl-L-methionine + Dimethylglycine in the cytosol. S-adenosyl-L-methionine:N,N-dimethylglycine N-methyltransferase (EC 2.1.1.-, 2.1.1.157, 2.1.1.161), no gene assigned.
- S-Adenosyl-homocysteine + H+ + Dimethylglycine → S-Adenosyl-L-methionine + Sarcosine in the cytosol. S-adenosyl-L-methionine:sarcosine N-methyltransferase (EC 2.1.1.-, 2.1.1.156, 2.1.1.157), no gene assigned.

heptadecane biosynthesis
- ATP + ocdca + ACP → PPi + AMP + 2 H+ + Octadecanoyl-ACP in the cytosol. stearate-[acyl-carrier-protein] ligase (EC 6.2.1.20), no gene assigned.